Pathway: Metabolic pathways - Streptomyces sp. Mg1 (part 6 of 9)
KEGG pathway strm01100
Organism: Streptomyces sp. Mg1 (Prokaryotes > Bacteria > Actinomycetota > Streptomyces)
Genes are placed on KEGG's reference pathway by orthology. The organism may not use every step.

## Further reactions
- Pyruvate <=> L-Alanine. L-Alanine + 2-Oxoglutarate <=> Pyruvate + L-Glutamate (R00258, EC 2.6.1.2). Catalysed by alanine-synthesizing transaminase: M444_00405, M444_21825.
- 20-Oxo-5-O-beta-mycaminosyltylactone <=> 5-O-beta-D-Mycaminosyltylonolide. 20-Oxo-5-O-beta-mycaminosyltylactone + 2 Reduced ferredoxin + 2 H+ + Oxygen <=> 5-O-beta-D-Mycaminosyltylonolide + 2 Oxidized ferredoxin + H2O (R10656, EC 1.14.15.34). Catalysed by 20-oxo-5-O-mycaminosyltylactone 23-monooxygenase: M444_29910.
- Macrocin <=> Tylosin. S-Adenosyl-L-methionine + Macrocin <=> S-Adenosyl-L-homocysteine + Tylosin (R02858, EC 2.1.1.101). Catalysed by macrocin O-methyltransferase: M444_29905.
- (6Z,9Z,12Z,15Z,18Z,21Z)-Tetracosahexaenoyl-CoA => (2E,6Z,9Z,12Z,15Z,18Z,21Z)-Tetracosaheptaenoyl-CoA. (6Z,9Z,12Z,15Z,18Z,21Z)-Tetracosahexaenoyl-CoA + Oxygen <=> (2E,6Z,9Z,12Z,15Z,18Z,21Z)-Tetracosaheptaenoyl-CoA + Hydrogen peroxide (R07934, EC 1.3.3.6). Catalysed by acyl-CoA oxidase: M444_03475.
- (6Z,9Z,12Z,15Z,18Z)-Tetracosapentaenoyl-CoA => (2E,6Z,9Z,12Z,15Z,18Z)-Tetracosahexaenoyl-CoA. (6Z,9Z,12Z,15Z,18Z)-Tetracosapentaenoyl-CoA + Oxygen <=> (2E,6Z,9Z,12Z,15Z,18Z)-Tetracosahexaenoyl-CoA + Hydrogen peroxide (R07950, EC 1.3.3.6). Catalysed by acyl-CoA oxidase: M444_03475.
- Anthraniloyl-CoA <=> 2-Methylquinolin-4-ol. Anthraniloyl-CoA + 2 Malonyl-CoA <=> 2-Methylquinolin-4-ol + 3 CO2 + 3 CoA (R12049, EC 2.3.1.-). Catalysed by acyl carrier protein: M444_02135, M444_02665, M444_06740, M444_12040.
- Indoleglycerol phosphate <=> Indole. Indoleglycerol phosphate <=> Indole + D-Glyceraldehyde 3-phosphate (R02340, EC 4.2.1.20). Catalysed by tryptophan synthase alpha chain: M444_10435; tryptophan synthase beta chain: M444_10440.
- Acetate <=> Acetyl-CoA. ATP + Acetate + CoA <=> AMP + Diphosphate + Acetyl-CoA (R00235, EC 6.2.1.1). Catalysed by acetyl-CoA synthetase: M444_02115, M444_19170, M444_27100.
- D-Glucose 1-phosphate <=> UDP-glucose. UTP + D-Glucose 1-phosphate <=> Diphosphate + UDP-glucose (R00289, EC 2.7.7.9). Catalysed by UTP--glucose-1-phosphate uridylyltransferase: M444_00450, M444_14970.
- L-Gulonate <=> L-Gulono-1,4-lactone. L-Gulono-1,4-lactone + H2O <=> L-Gulonate (R02933, EC 3.1.1.17). Catalysed by gluconolactonase: M444_03510.
- 5,10-Methylenetetrahydrofolate <=> 5-Methyltetrahydrofolate. 5-Methyltetrahydrofolate + NAD+ <=> 5,10-Methylenetetrahydrofolate + NADH + H+ (R07168, EC 1.5.1.54). Catalysed by methylenetetrahydrofolate reductase (NADH): M444_10775, M444_36330.
- 2-Oxo-3-hydroxy-4-phosphobutanoate <=> O-Phospho-4-hydroxy-L-threonine. O-Phospho-4-hydroxy-L-threonine + 2-Oxoglutarate <=> 2-Oxo-3-hydroxy-4-phosphobutanoate + L-Glutamate (R05085, EC 2.6.1.52). Catalysed by phosphoserine aminotransferase: M444_15985.
- Pyridoxine phosphate <=> Pyridoxal phosphate. Pyridoxine phosphate + Oxygen <=> Hydrogen peroxide + Pyridoxal phosphate (R00278, EC 1.4.3.5). Catalysed by pyridoxamine 5'-phosphate oxidase: M444_15675, M444_15925.
- L-4-Hydroxyphenylglycine + L-Arginine + L-Serine <=> Nocardicin G. 5 ATP + 3 L-4-Hydroxyphenylglycine + L-Arginine + L-Serine + H2O <=> 5 AMP + 5 Diphosphate + Nocardicin G + L-4-Hydroxyphenylglycyl-L-arginine (R10880). Catalysed by MbtH protein: M444_32700, M444_32725, M444_37885.
- D-Galactonate <=> 2-Dehydro-3-deoxy-D-galactonate. D-Galactonate <=> 2-Dehydro-3-deoxy-D-galactonate + H2O (R03033, EC 4.2.1.6). Catalysed by galactonate dehydratase: M444_35710.
- L-Lysine <=> Cadaverine. L-Lysine <=> Cadaverine + CO2 (R00462, EC 4.1.1.18). Catalysed by lysine decarboxylase: M444_13345.
- Thiamin monophosphate <=> Thiamine. Thiamin monophosphate + H2O <=> Thiamine + Orthophosphate (R02135, EC 3.1.3.100). Catalysed by ribosome biogenesis GTPase / thiamine phosphate phosphatase: M444_22875, M444_26825, M444_37590.
- 2-trans,6-trans-Farnesal <=> Farnesoic acid. 2-trans,6-trans-Farnesal + NAD+ + H2O <=> Farnesoic acid + NADH + H+ (R08146, EC 1.2.1.3). Catalysed by aldehyde dehydrogenase (NAD+): M444_07555, M444_08865, M444_11760, M444_19435, M444_21565, M444_28055.
- 5-Amino-6-(1-D-ribitylamino)uracil <=> 5-Amino-5-(4-hydroxybenzyl)-6-(D-ribitylimino)-5,6-dihydrouracil. 5-Amino-6-(1-D-ribitylamino)uracil + L-Tyrosine + S-Adenosyl-L-methionine <=> 5-Amino-5-(4-hydroxybenzyl)-6-(D-ribitylimino)-5,6-dihydrouracil + Iminoglycine + L-Methionine + 5'-Deoxyadenosine (R12161, EC 2.5.1.147). Catalysed by FO synthase: fbiC (M444_15375).
- 5-Amino-5-(4-hydroxybenzyl)-6-(D-ribitylimino)-5,6-dihydrouracil <=> 7,8-Didemethyl-8-hydroxy-5-deazariboflavin. 5-Amino-5-(4-hydroxybenzyl)-6-(D-ribitylimino)-5,6-dihydrouracil + S-Adenosyl-L-methionine <=> 7,8-Didemethyl-8-hydroxy-5-deazariboflavin + Ammonia + L-Methionine + 5'-Deoxyadenosine (R12162, EC 4.3.1.32). Catalysed by FO synthase: fbiC.
- (2S)-Lactyl-2-diphospho-5'-guanosine + 7,8-Didemethyl-8-hydroxy-5-deazariboflavin <=> Coenzyme F420-0. 7,8-Didemethyl-8-hydroxy-5-deazariboflavin + (2S)-Lactyl-2-diphospho-5'-guanosine <=> Coenzyme F420-0 + GMP (R09398, EC 2.7.8.28). Catalysed by LPPG:FO 2-phospho-L-lactate transferase: M444_14300.
- Coenzyme F420-0 <=> Coenzyme F420-1. Coenzyme F420-0 + GTP + L-Glutamate <=> Coenzyme F420-1 + GDP + Orthophosphate (R09399, EC 6.3.2.31). Catalysed by dehydro coenzyme F420 reductase / coenzyme F420-0:L-glutamate ligase / coenzyme F420-1:gamma-L-glutamate ligase: M444_14305.
- Coenzyme F420-1 <=> Coenzyme F420. Coenzyme F420-1 + GTP + L-Glutamate <=> Coenzyme F420 + GDP + Orthophosphate (R09400, EC 6.3.2.34). Catalysed by dehydro coenzyme F420 reductase / coenzyme F420-0:L-glutamate ligase / coenzyme F420-1:gamma-L-glutamate ligase: M444_14305.
- L-Threonine <=> 2-Oxobutanoate. L-Threonine <=> 2-Oxobutanoate + Ammonia (R00996, EC 4.3.1.19). Catalysed by threonine dehydratase: M444_06670, M444_21750.
- (Gal)1 (GlcNAc)2 (S)1 <=> (Gal)1 (GlcNAc)1 (S)1. G13074 + H2O <=> G01391 + N-Acetyl-D-glucosamine (R07809, EC 3.2.1.52). Catalysed by hexosaminidase: M444_13365, M444_13960, M444_30545.
- (Gal)1 (GlcNAc)2 (S)2 <=> (Gal)1 (GlcNAc)1 (S)1. G13073 + H2O <=> G01391 + N-Acetyl-D-glucosamine 6-sulfate (R07810, EC 3.2.1.52). Catalysed by hexosaminidase: M444_13365, M444_13960, M444_30545.
- 3,4-Dihydro-7-hydroxy-2-methylene-3-oxo-2H-1,4-benzoxazine-5-carboxylate <=> 3,4-Dihydro-7-methoxy-2-methylene-3-oxo-2H-1,4-benzoxazine-5-carboxylic acid (R11364, EC 2.1.1.-). Catalysed by O-methyltransferase: M444_37940.
- N-Acetyl-D-mannosamine 6-phosphate <=> N-Acetylneuraminate 9-phosphate. N-Acetylneuraminate 9-phosphate + Orthophosphate <=> N-Acetyl-D-mannosamine 6-phosphate + Phosphoenolpyruvate + H2O (R04435, EC 2.5.1.56). Catalysed by N-acetylneuraminate synthase: M444_21440.
- Very-long-chain acyl-CoA <=> Very-long-chain alpha-carboxyacyl-CoA. ATP + Very-long-chain acyl-CoA + HCO3- <=> ADP + Orthophosphate + Very-long-chain alpha-carboxyacyl-CoA (R13256, EC 6.4.1.-). Catalysed by acetyl-CoA/propionyl-CoA/long-chain acyl-CoA carboxylase, biotin carboxylase, biotin carboxyl carrier protein: M444_21640; propionyl-CoA/long-chain acyl-CoA carboxylase carboxyl transferase subunit: M444_21660; acyl-CoA carboxylase epsilon subunit: M444_21655.
- (2R)-O-Phospho-3-sulfolactate <=> (2R)-3-Sulfolactate. (2R)-O-Phospho-3-sulfolactate + H2O <=> (2R)-3-Sulfolactate + Orthophosphate (R05789, EC 3.1.3.71). Catalysed by 2-phosphosulfolactate phosphatase: M444_03505.
- (2R)-3-Sulfolactate <=> 3-Sulfopyruvate. (2R)-3-Sulfolactate + NAD+ <=> 3-Sulfopyruvate + NADH + H+ (R07136, EC 1.1.1.37). Catalysed by malate dehydrogenase: M444_21260.
- L-Aspartate 4-semialdehyde <=> L-2,4-Diaminobutanoate. L-Glutamate + L-Aspartate 4-semialdehyde <=> 2-Oxoglutarate + L-2,4-Diaminobutanoate (R06977, EC 2.6.1.76). Catalysed by diaminobutyrate-2-oxoglutarate transaminase: M444_25590.
- Propanoyl-CoA <=> Propenoyl-CoA. Propanoyl-CoA + Oxygen <=> Propenoyl-CoA + Hydrogen peroxide (R12356, EC 1.3.3.6). Catalysed by acyl-CoA oxidase: M444_03475.
- 3-Oxopropanoate <=> Acetyl-CoA. 3-Oxopropanoate + CoA + NAD+ <=> Acetyl-CoA + CO2 + NADH + H+ (R00705, EC 1.2.1.18, 1.2.1.27). Catalysed by malonate-semialdehyde dehydrogenase (acetylating) / methylmalonate-semialdehyde dehydrogenase: M444_13160, M444_29250.
- 3-Oxopropanoate <=> Acetyl-CoA. 3-Oxopropanoate + CoA + NADP+ <=> Acetyl-CoA + CO2 + NADPH + H+ (R00706, EC 1.2.1.18). Catalysed by malonate-semialdehyde dehydrogenase (acetylating) / methylmalonate-semialdehyde dehydrogenase: M444_13160, M444_29250.
- (GalNAc)2 (GlcA)1 (S)1 <=> DWA-2. G13043 + H2O <=> DWA-2 + N-Acetylgalactosamine (R07824, EC 3.2.1.35). Catalysed by hyaluronoglucosaminidase: M444_12985.
- Acetoacetate <=> (R)-3-Hydroxybutanoate. (R)-3-Hydroxybutanoate + NAD+ <=> Acetoacetate + NADH + H+ (R01361, EC 1.1.1.30). Catalysed by 3-hydroxybutyrate dehydrogenase: M444_31750.
- L-Serine <=> Pyruvate. L-Serine <=> Pyruvate + Ammonia (R00220, EC 4.3.1.17, 4.3.1.19). Catalysed by L-serine dehydratase: M444_24055; threonine dehydratase: M444_06670, M444_21750.
- 3-Aminopropanal <=> beta-Alanine. 3-Aminopropanal + NAD+ + H2O <=> beta-Alanine + NADH + H+ (R00904, EC 1.2.1.3). Catalysed by aldehyde dehydrogenase (NAD+): M444_07555, M444_08865, M444_11760, M444_19435, M444_21565, M444_28055.
- (2S)-2-Nitrobutanedioate <=> Nitrite. (2S)-2-Nitrobutanedioate <=> Fumarate + Nitrite (R12947, EC 4.3.99.5). Catalysed by nitrosuccinate lyase: M444_36510.
- 8-Amino-7-(carboxyamino)nonanoate <=> Dethiobiotin. 8-Amino-7-(carboxyamino)nonanoate + ATP <=> Dethiobiotin + ADP + Orthophosphate (R12934, EC 6.3.3.3). Catalysed by dethiobiotin synthetase: M444_28580.
- UDP-N-acetyl-alpha-D-glucosamine <=> UDP-N-acetyl-2-amino-2-deoxy-D-glucuronate. UDP-N-acetyl-alpha-D-glucosamine + 2 NAD+ + H2O <=> UDP-N-acetyl-2-amino-2-deoxy-D-glucuronate + 2 NADH + 2 H+ (R00421, EC 1.1.1.136). Catalysed by UDP-N-acetyl-D-glucosamine dehydrogenase: M444_21045.
- Decaprenol phosphate + UDP-N-acetyl-D-glucosamine <=> GlcNAc-pyrophosphoryldecaprenol. UDP-N-acetyl-D-glucosamine + Decaprenol phosphate <=> UMP + GlcNAc-pyrophosphoryldecaprenol (R12075, EC 2.7.8.35). Catalysed by UDP-GlcNAc:undecaprenyl-phosphate/decaprenyl-phosphate GlcNAc-1-phosphate transferase: M444_23510.
- 1D-myo-Inositol 3-phosphate <=> myo-Inositol. 1D-myo-Inositol 3-phosphate + H2O <=> myo-Inositol + Orthophosphate (R01187, EC 3.1.3.25). Catalysed by myo-inositol-1(or 4)-monophosphatase: M444_25875, M444_28935, M444_33325.
- N4-Acetylaminobutanal <=> 4-Acetamidobutanoate. N4-Acetylaminobutanal + NAD+ + H2O <=> 4-Acetamidobutanoate + NADH + H+ (R05050, EC 1.2.1.3). Catalysed by aldehyde dehydrogenase (NAD+): M444_07555, M444_08865, M444_11760, M444_19435, M444_21565, M444_28055.
- L-Tyrosine <=> 3,4-Dihydroxy-L-phenylalanine. L-Tyrosine + Oxygen <=> 3,4-Dihydroxy-L-phenylalanine + H2O (R00731, EC 1.14.18.1). Catalysed by tyrosinase: M444_30700, M444_30770.
- 2-Oxo-2,3-dihydrofuran-5-acetate <=> 3-Oxoadipate. 2-Oxo-2,3-dihydrofuran-5-acetate + H2O <=> 3-Oxoadipate (R02991, EC 3.1.1.24). Catalysed by 3-oxoadipate enol-lactonase: M444_06640, M444_21360.
- 1-Acyl-sn-glycerol 3-phosphate <=> Phosphatidate. Phosphatidate + CoA <=> 1-Acyl-sn-glycerol 3-phosphate + Acyl-CoA (R02241, EC 2.3.1.51). Catalysed by 1-acyl-sn-glycerol-3-phosphate acyltransferase: M444_08195, M444_09125, M444_10870, M444_28650.
- 1,2-Diacyl-sn-glycerol <=> Triacylglycerol. Triacylglycerol + CoA <=> 1,2-Diacyl-sn-glycerol + Acyl-CoA (R02251, EC 2.3.1.20). Catalysed by wax synthase / diacylglycerol O-acyltransferase: M444_06555.
- 2-Hydroxy-5-methyl-1-naphthoate <=> 2,7-Dihydroxy-5-methyl-1-naphthoate. 2-Hydroxy-5-methyl-1-naphthoate + 2 Reduced ferredoxin + 2 H+ + Oxygen <=> 2,7-Dihydroxy-5-methyl-1-naphthoate + 2 Oxidized ferredoxin + H2O (R10796, EC 1.14.15.31). Catalysed by 2-hydroxy-5-methyl-1-naphthoate 7-hydroxylase: M444_02645, M444_05420, M444_06720, M444_37900.
- cis-4-Hydroxy-D-proline <=> 1-Pyrroline-4-hydroxy-2-carboxylate. cis-4-Hydroxy-D-proline + Acceptor <=> 1-Pyrroline-4-hydroxy-2-carboxylate + Reduced acceptor (R11428, EC 1.5.99.-). Catalysed by D-hydroxyproline dehydrogenase subunit alpha: M444_26300.
- 1-Pyrroline-4-hydroxy-2-carboxylate <=> 2,5-Dioxopentanoate. 1-Pyrroline-4-hydroxy-2-carboxylate + H2O <=> 2,5-Dioxopentanoate + Ammonia (R02280, EC 3.5.4.22). Catalysed by 1-pyrroline-4-hydroxy-2-carboxylate deaminase: M444_26305.
- 2,5-Dioxopentanoate <=> 2-Oxoglutarate. 2,5-Dioxopentanoate + NADP+ + H2O <=> 2-Oxoglutarate + NADPH + H+ (R00264, EC 1.2.1.3). Catalysed by aldehyde dehydrogenase (NAD+): M444_07555, M444_08865, M444_11760, M444_19435, M444_21565, M444_28055.
- delta-Carotene <=> alpha-Carotene (R06962, EC 5.5.1.19). Catalysed by lycopene beta-cyclase: M444_00680.
- Prephenate <=> 3-(4-Hydroxyphenyl)pyruvate. Prephenate + NAD+ <=> 3-(4-Hydroxyphenyl)pyruvate + CO2 + NADH + H+ (R01728, EC 1.3.1.12). Catalysed by prephenate dehydrogenase: M444_09135, M444_37955.
- Benzaldehyde <=> Benzoate. Benzaldehyde + NAD+ + H2O <=> Benzoate + NADH + H+ (R01419, EC 1.2.1.28). Catalysed by benzaldehyde dehydrogenase (NAD): M444_29625.
- (R)-2-Aza-beta-tyrosyl-[pcp] <=> (R)-2-Aza-3-chloro-beta-tyrosyl-[pcp]. (R)-2-Aza-beta-tyrosyl-[pcp] + FADH2 + Cl- + Oxygen + H+ <=> (R)-2-Aza-3-chloro-beta-tyrosyl-[pcp] + FAD + 2 H2O (R11393, EC 1.14.19.-). Catalysed by flavin reductase: M444_37995.
- L-Ornithine <=> D-Ornithine (R00672, EC 5.1.1.10). Catalysed by amino-acid racemase: M444_04230.
- L-Arogenate <=> L-Phenylalanine. L-Arogenate <=> L-Phenylalanine + H2O + CO2 (R00691, EC 4.2.1.51). Catalysed by prephenate dehydratase: M444_17440.
- N-Acetyl-D-mannosamine <=> N-Acetylneuraminate. N-Acetylneuraminate + Orthophosphate <=> N-Acetyl-D-mannosamine + Phosphoenolpyruvate + H2O (R01804, EC 2.5.1.56). Catalysed by N-acetylneuraminate synthase: M444_21440.
- L-Glutamate 5-semialdehyde <=> L-Glutamate. L-Glutamate 5-semialdehyde + NADP+ + H2O <=> L-Glutamate + NADPH + H+ (R13148, EC 1.2.1.88). Catalysed by 1-pyrroline-5-carboxylate dehydrogenase: M444_24315.
- Betaine aldehyde <=> Betaine. Betaine aldehyde + NAD+ + H2O <=> Betaine + NADH + 2 H+ (R02565, EC 1.2.1.8). Catalysed by betaine-aldehyde dehydrogenase: M444_25015, M444_25065, M444_28820.
- Betaine aldehyde <=> Betaine. Betaine aldehyde + NADP+ + H2O <=> Betaine + NADPH + 2 H+ (R02566, EC 1.2.1.8). Catalysed by betaine-aldehyde dehydrogenase: M444_25015, M444_25065, M444_28820.
- Nitrite <=> Ammonia. Ammonia + 3 NAD+ + 2 H2O <=> Nitrite + 3 NADH + 3 H+ (R00787, EC 1.7.1.15). Catalysed by nitrite reductase (NADH) large subunit: M444_12270; nitrite reductase (NADH) small subunit: M444_12275.
- Starch <=> D-Glucose 1-phosphate. Starch + Orthophosphate <=> Amylose + D-Glucose 1-phosphate (R02111, EC 2.4.1.1). Catalysed by glycogen phosphorylase: M444_23865; 4-alpha-glucanotransferase: M444_12975.
- GDP-4-dehydro-6-deoxy-D-mannose <=> GDP-L-fucose. GDP-L-fucose + NADP+ <=> GDP-4-dehydro-6-deoxy-D-mannose + NADPH + H+ (R05692, EC 1.1.1.271). Catalysed by GDP-L-fucose synthase: M444_23895.
- Hexadecanoic acid <=> Palmitoyl-CoA. ATP + Hexadecanoic acid + CoA <=> AMP + Palmitoyl-CoA + Diphosphate (R01280, EC 6.2.1.3). Catalysed by long-chain-fatty-acid---CoA ligase: M444_04780, M444_06010, M444_08800, M444_10915, M444_12500, M444_20195, M444_27760, M444_35945.
- Ubiquinone + NADH + H+ => Ubiquinol + NAD+. Ubiquinone + NADH + H+ + 4 H+ <=> Ubiquinol + NAD+ + 4 H+ (R11945, EC 7.1.1.2). Catalysed by NADH-quinone oxidoreductase subunit A: M444_20305, M444_20460; NADH-quinone oxidoreductase subunit B: M444_20310, M444_20465; NADH-quinone oxidoreductase subunit C: M444_20315; NADH-quinone oxidoreductase subunit D: M444_19570, M444_20320; NADH-quinone oxidoreductase subunit E: M444_20325; NADH-quinone oxidoreductase subunit F: M444_20330; NADH-quinone oxidoreductase subunit G: M444_20335; NADH-quinone oxidoreductase subunit H: M444_20340, M444_20470; NADH-quinone oxidoreductase subunit I: M444_20345, M444_20475; NADH-quinone oxidoreductase subunit J: M444_20350, M444_20480; NADH-quinone oxidoreductase subunit K: M444_20355, M444_20485; NADH-quinone oxidoreductase subunit L: M444_20360, M444_20490; NADH-quinone oxidoreductase subunit M: M444_20365, M444_20495; NADH-quinone oxidoreductase subunit N: M444_20370, M444_20500.
- D-Ribose 5-phosphate <=> 5-Phospho-alpha-D-ribose 1-diphosphate. ATP + D-Ribose 5-phosphate <=> AMP + 5-Phospho-alpha-D-ribose 1-diphosphate (R01049, EC 2.7.6.1). Catalysed by ribose-phosphate pyrophosphokinase: M444_14695.
- D-Ribose 5-phosphate + D-Glyceraldehyde 3-phosphate + L-Glutamine <=> Pyridoxal phosphate. D-Ribose 5-phosphate + D-Glyceraldehyde 3-phosphate + L-Glutamine <=> Pyridoxal phosphate + L-Glutamate + 3 H2O + Orthophosphate (R10089, EC 4.3.3.6). Catalysed by pyridoxal 5'-phosphate synthase pdxS subunit: M444_07955; pyridoxal 5'-phosphate synthase pdxT subunit: M444_07950.
- 2-Oxoadipate <=> Glutaryl-CoA. 2-Oxoadipate + CoA + NAD+ <=> Glutaryl-CoA + CO2 + NADH + H+ (R01933, EC 1.2.1.-). Catalysed by dihydrolipoyl dehydrogenase: M444_03925, M444_11160.
- Cadaverine <=> N-Hydroxycadaverine. Cadaverine + FADH2 + Oxygen <=> N-Hydroxycadaverine + FAD + H2O (R13598, EC 1.14.13.-). Catalysed by putrescine/cadaverine/1,3-diaminopropane N-hydroxylase: M444_10200, M444_13350.
- N-Hydroxycadaverine <=> N1-Hydroxy-N1-succinylcadaverine. N-Hydroxycadaverine + Succinyl-CoA <=> N1-Hydroxy-N1-succinylcadaverine + CoA (R13599, EC 2.3.1.-). Catalysed by hydroxycadaverine acyltransferase: M444_13355.
- Malonyl-[acyl-carrier protein] + Hexadecanoyl-[acp] <=> 3-Oxostearoyl-[acp]. Hexadecanoyl-[acp] + Malonyl-[acyl-carrier protein] <=> 3-Oxostearoyl-[acp] + Acyl-carrier protein + CO2 (R07762, EC 2.3.1.179). Catalysed by 3-oxoacyl-[acyl-carrier-protein] synthase II: M444_12045, M444_33475, M444_37735.
- 3-Oxostearoyl-[acp] <=> (3R)-3-Hydroxyoctadecanoyl-[acyl-carrier protein]. 3-Oxostearoyl-[acp] + NADPH + H+ <=> (3R)-3-Hydroxyoctadecanoyl-[acyl-carrier protein] + NADP+ (R07763, EC 1.1.1.100). Catalysed by 3-oxoacyl-[acyl-carrier protein] reductase: M444_09450, M444_09560, M444_10285, M444_25400, M444_28305, M444_29975, M444_35350.
- Retinol <=> Retinal. Retinol + NAD+ <=> Retinal + NADH + H+ (R02124, EC 1.1.1.1). Catalysed by S-(hydroxymethyl)glutathione dehydrogenase / alcohol dehydrogenase: M444_08860, M444_11675.
- CoA <=> Acyl-carrier protein. CoA + Apo-[acyl-carrier protein] <=> Adenosine 3',5'-bisphosphate + Acyl-carrier protein (R01625, EC 2.7.8.7, 2.7.8.-). Catalysed by holo-[acyl-carrier protein] synthase: M444_20890; enterobactin synthetase component D / holo-[acyl-carrier protein] synthase: lnyP (M444_04770); 4'-phosphopantetheinyl transferase: M444_13135.
- Acyl-carrier protein <=> Pantetheine 4'-phosphate. Acyl-carrier protein + H2O <=> Pantetheine 4'-phosphate + Apo-[acyl-carrier protein] (R01623, EC 3.1.4.14). Catalysed by [acyl-carrier-protein] phosphodiesterase: lnyQ (M444_04765).
- Hexadecanoyl-[acp] <=> Hexadecenoyl-[acyl-carrier protein]. Hexadecanoyl-[acp] + 2 Reduced ferredoxin + Oxygen + 2 H+ <=> Hexadecenoyl-[acyl-carrier protein] + 2 Oxidized ferredoxin + 2 H2O (R08161, EC 1.14.19.2). Catalysed by acyl-[acyl-carrier protein] desaturase: M444_27940.
- Malonyl-CoA <=> 3-Hydroxyhexadeca-4,6,8,10,12,14-hexaenoyl-[acp]. 8 Malonyl-CoA + 7 NADPH + 7 H+ + Acyl-carrier protein <=> 3-Hydroxyhexadeca-4,6,8,10,12,14-hexaenoyl-[acp] + 8 CoA + 8 CO2 + 6 H2O + 7 NADP+ (R11435). Catalysed by enediyne polyketide synthase: M444_38005.
- Acetoacetyl-CoA <=> Acetoacetate. ATP + Acetoacetate + CoA <=> AMP + Diphosphate + Acetoacetyl-CoA (R01357, EC 6.2.1.16). Catalysed by acetoacetyl-CoA synthetase: M444_07135.
- Acetoacetyl-CoA <=> (S)-3-Hydroxybutanoyl-CoA. (S)-3-Hydroxybutanoyl-CoA + NADP+ <=> Acetoacetyl-CoA + NADPH + H+ (R01976, EC 1.1.1.157). Catalysed by 3-hydroxybutyryl-CoA dehydrogenase: M444_04510, M444_08335, M444_18025, M444_23590, M444_27590, M444_29225.
- (S)-3-Hydroxybutanoyl-CoA <=> (R)-3-Hydroxybutanoyl-CoA (R03276, EC 5.1.2.3). Catalysed by 3-hydroxyacyl-CoA dehydrogenase / enoyl-CoA hydratase / 3-hydroxybutyryl-CoA epimerase: M444_28005.
- Butanoyl-CoA <=> Crotonoyl-CoA. Butanoyl-CoA + NADP+ <=> Crotonoyl-CoA + NADPH + H+ (R09738, EC 1.3.1.86). Catalysed by crotonyl-CoA reductase: M444_04520, M444_27580.
- Crotonoyl-CoA <=> Butanoyl-CoA. Butanoyl-CoA + NAD+ <=> Crotonoyl-CoA + NADH + H+ (R01171, EC 1.3.1.44). Catalysed by enoyl-[acyl-carrier protein] reductase / trans-2-enoyl-CoA reductase (NAD+): M444_26220.
- 3-Oxopropanoate <=> beta-Alanine. beta-Alanine + 2-Oxoglutarate <=> 3-Oxopropanoate + L-Glutamate (R00908, EC 2.6.1.19, 2.6.1.55). Catalysed by 4-aminobutyrate aminotransferase: M444_27450; 4-aminobutyrate aminotransferase / (S)-3-amino-2-methylpropionate transaminase / 5-aminovalerate transaminase: M444_25105; taurine---2-oxoglutarate transaminase: M444_18345, M444_18970.
- Propanoyl-CoA <=> Propanoyl phosphate. Propanoyl-CoA + Orthophosphate <=> Propanoyl phosphate + CoA (R00921, EC 2.3.1.8). Catalysed by phosphate acetyltransferase: M444_23820.
- Propanoyl-CoA <=> 2-Methylacetoacetyl-CoA. Propanoyl-CoA + Acetyl-CoA <=> CoA + 2-Methylacetoacetyl-CoA (R00927, EC 2.3.1.16). Catalysed by acetyl-CoA acyltransferase: M444_10275, M444_11805, M444_11690, M444_26475.
- Propanoyl-CoA <=> Enzyme N6-(S-propyldihydrolipoyl)lysine. Propanoyl-CoA + Enzyme N6-(dihydrolipoyl)lysine <=> CoA + Enzyme N6-(S-propyldihydrolipoyl)lysine (R10998, EC 2.3.1.168). Catalysed by 2-oxoisovalerate dehydrogenase E2 component (dihydrolipoyl transacylase): M444_18050, M444_18130.
- L-Glutamate <=> L-Glutamine. L-Glutamine + H2O <=> L-Glutamate + Ammonia (R00256, EC 3.5.1.2, 6.3.5.5). Catalysed by glutaminase: M444_20255; carbamoyl-phosphate synthase large subunit: carB; carbamoyl-phosphate synthase small subunit: M444_07750; phosphoribosylformylglycinamidine synthase subunit PurQ / glutaminase: M444_16990.
- L-Glutamate <=> D-Glutamate (R00260, EC 5.1.1.3). Catalysed by glutamate racemase: M444_06315.
- 2-Oxoglutarate <=> L-Glutamate. 2 L-Glutamate + NADP+ <=> L-Glutamine + 2-Oxoglutarate + NADPH + H+ (R00114, EC 1.4.1.13). Catalysed by glutamate synthase (NADPH) large chain: M444_10380; glutamate synthase (NADPH) small chain: gltD.
- L-Glutamate <=> (S)-1-Pyrroline-5-carboxylate. (S)-1-Pyrroline-5-carboxylate + NAD+ + 2 H2O <=> L-Glutamate + NADH + H+ (R00707, EC 1.2.1.88). Catalysed by 1-pyrroline-5-carboxylate dehydrogenase: M444_24315.
- 2-Oxoglutarate <=> L-Glutamate. L-Glutamate + NAD+ + H2O <=> 2-Oxoglutarate + Ammonia + NADH + H+ (R00243, EC 1.4.1.2). Catalysed by glutamate dehydrogenase: M444_14120.
- Glyoxylate <=> 2-Hydroxy-3-oxopropanoate. 2 Glyoxylate <=> 2-Hydroxy-3-oxopropanoate + CO2 (R00013, EC 4.1.1.47). Catalysed by tartronate-semialdehyde synthase: M444_27115.
- (4R)-4-Hydroxy-2-oxoglutarate <=> L-erythro-4-Hydroxyglutamate. L-erythro-4-Hydroxyglutamate + 2-Oxoglutarate <=> (4R)-4-Hydroxy-2-oxoglutarate + L-Glutamate (R05052, EC 2.6.1.1). Catalysed by aspartate aminotransferase: M444_20605; aspartate aminotransferase: M444_28790.
- L-erythro-4-Hydroxyglutamate <=> L-1-Pyrroline-3-hydroxy-5-carboxylate. L-1-Pyrroline-3-hydroxy-5-carboxylate + NAD+ + 2 H2O <=> L-erythro-4-Hydroxyglutamate + NADH + H+ (R04444, EC 1.2.1.88). Catalysed by 1-pyrroline-5-carboxylate dehydrogenase: M444_24315.
- L-erythro-4-Hydroxyglutamate <=> L-1-Pyrroline-3-hydroxy-5-carboxylate. L-1-Pyrroline-3-hydroxy-5-carboxylate + NADP+ + 2 H2O <=> L-erythro-4-Hydroxyglutamate + NADPH + H+ (R04445, EC 1.2.1.88). Catalysed by 1-pyrroline-5-carboxylate dehydrogenase: M444_24315.
- L-erythro-4-Hydroxyglutamate <=> L-4-Hydroxyglutamate semialdehyde. L-erythro-4-Hydroxyglutamate + NADH + H+ <=> L-4-Hydroxyglutamate semialdehyde + NAD+ + H2O (R05051, EC 1.2.1.88). Catalysed by 1-pyrroline-5-carboxylate dehydrogenase: M444_24315.
- Glyoxylate <=> Glycolate. Glycolate + Acceptor <=> Glyoxylate + Reduced acceptor (R00476, EC 1.1.99.14). Catalysed by glycolate dehydrogenase FAD-linked subunit: M444_13865.
- Hydroxypyruvate <=> 2-Hydroxy-3-oxopropanoate (R01394, EC 5.3.1.22). Catalysed by hydroxypyruvate isomerase: M444_27170.
- Glycine <=> L-2-Amino-3-oxobutanoic acid. Acetyl-CoA + Glycine <=> CoA + L-2-Amino-3-oxobutanoic acid (R00371, EC 2.3.1.29). Catalysed by glycine C-acetyltransferase: M444_06080.
- Glycine <=> L-Threonine. L-Threonine <=> Glycine + Acetaldehyde (R00751, EC 4.1.2.48). Catalysed by threonine aldolase: M444_06470, M444_32740.
- L-Threonine <=> L-2-Amino-3-oxobutanoic acid. L-Threonine + NAD+ <=> L-2-Amino-3-oxobutanoic acid + NADH + H+ (R01465, EC 1.1.1.103). Catalysed by threonine 3-dehydrogenase: tdh (M444_06085).
- Acetate <=> Acetyl-CoA. ATP + Acetate + CoA <=> ADP + Acetyl-CoA + Orthophosphate (R00229, EC 6.2.1.13). Catalysed by acetate---CoA ligase (ADP-forming): M444_15695.
- Acetate <=> Acetyl adenylate. ATP + Acetate <=> Diphosphate + Acetyl adenylate (R00316, EC 6.2.1.1). Catalysed by acetyl-CoA synthetase: M444_02115, M444_19170, M444_27100.
- Acetyl adenylate <=> Acetyl-CoA. Acetyl adenylate + CoA <=> AMP + Acetyl-CoA (R00236, EC 6.2.1.1). Catalysed by acetyl-CoA synthetase: M444_02115, M444_19170, M444_27100.
- Acetaldehyde <=> Acetate. Acetaldehyde + NAD+ + H2O <=> Acetate + NADH + H+ (R00710, EC 1.2.1.3). Catalysed by aldehyde dehydrogenase (NAD+): M444_07555, M444_08865, M444_11760, M444_19435, M444_21565, M444_28055.
- Acetaldehyde <=> Acetate. Acetaldehyde + NADP+ + H2O <=> Acetate + NADPH + H+ (R00711, EC 1.2.1.-). Catalysed by aldehyde dehydrogenase: M444_28985.
- Acetyl phosphate <=> Acetate. Acetyl phosphate + H2O <=> Acetate + Orthophosphate (R00317, EC 3.6.1.7). Catalysed by acylphosphatase: M444_24635.
- Pyruvate <=> (R)-Lactate. (R)-Lactate + Acceptor <=> Pyruvate + Reduced acceptor (R00297, EC 1.1.99.6). Catalysed by D-lactate dehydrogenase: M444_29095.
- Pyruvate <=> L-Cysteine. L-Cysteine + H2O <=> Hydrogen sulfide + Pyruvate + Ammonia (R00782, EC 4.4.1.1). Catalysed by cystathionine gamma-lyase: M444_17605.
- L-Cystine <=> Thiocysteine. L-Cystine + H2O <=> Pyruvate + Ammonia + Thiocysteine (R02408, EC 4.4.1.1). Catalysed by cystathionine gamma-lyase: M444_17605.
- L-Cysteate <=> 3-Sulfopyruvate. L-Cysteate + 2-Oxoglutarate <=> 3-Sulfopyruvate + L-Glutamate (R02433, EC 2.6.1.1). Catalysed by aspartate aminotransferase: M444_20605; aspartate aminotransferase: M444_28790.
- D-Alanine <=> D-Alanyl-D-alanine. ATP + 2 D-Alanine <=> ADP + Orthophosphate + D-Alanyl-D-alanine (R01150, EC 6.3.2.4). Catalysed by D-alanine-D-alanine ligase: M444_24550.
- Pyruvate <=> Mercaptopyruvate. Mercaptopyruvate + Thioredoxin <=> Hydrogen sulfide + Pyruvate + Thioredoxin disulfide (R03105, EC 2.8.1.2). Catalysed by thiosulfate/3-mercaptopyruvate sulfurtransferase: M444_16535, M444_23265, M444_25845.
- L-Cysteine <=> D-Cysteine (R00903, EC 5.1.1.10). Catalysed by amino-acid racemase: M444_04230.
- Pyruvate <=> Acetate. Pyruvate + Ubiquinone + H2O <=> Acetate + Ubiquinol + CO2 (R03145, EC 1.2.5.1). Catalysed by pyruvate dehydrogenase (quinone): M444_26850, M444_32905.
- 3-Sulfinylpyruvate <=> 3-Sulfino-L-alanine. 3-Sulfino-L-alanine + 2-Oxoglutarate <=> 3-Sulfinylpyruvate + L-Glutamate (R02619, EC 2.6.1.1). Catalysed by aspartate aminotransferase: M444_20605; aspartate aminotransferase: M444_28790.
- L-Cysteine + [Enzyme]-cysteine <=> [Enzyme]-S-sulfanylcysteine. [Enzyme]-cysteine + L-Cysteine <=> [Enzyme]-S-sulfanylcysteine + L-Alanine (R07460, EC 2.8.1.7). Catalysed by cysteine desulfurase: M444_11025, M444_24125, M444_37325.
- 3-Sulfino-L-alanine <=> Hypotaurine. 3-Sulfino-L-alanine <=> Hypotaurine + CO2 (R02466, EC 4.1.1.15). Catalysed by glutamate decarboxylase: M444_30780.
- Taurine <=> L-Cysteate. L-Cysteate <=> Taurine + CO2 (R01682, EC 4.1.1.15). Catalysed by glutamate decarboxylase: M444_30780.
- Taurine <=> Sulfoacetaldehyde. Taurine + 2-Oxoglutarate <=> Sulfoacetaldehyde + L-Glutamate (R01684, EC 2.6.1.55). Catalysed by taurine---2-oxoglutarate transaminase: M444_18345, M444_18970.
- Mercaptopyruvate <=> L-Cysteine. L-Cysteine + 2-Oxoglutarate <=> Mercaptopyruvate + Glutamate (R00896, EC 2.6.1.1). Catalysed by aspartate aminotransferase: M444_20605; aspartate aminotransferase: M444_28790.
- Phosphoenolpyruvate <=> Pyruvate. Nucleoside triphosphate + Pyruvate <=> NDP + Phosphoenolpyruvate (R02320, EC 2.7.1.40). Catalysed by pyruvate kinase: M444_10180, M444_23810.
- Enolpyruvoyl-2-diphospho-5'-guanosine <=> Dehydro coenzyme F420-0. Enolpyruvoyl-2-diphospho-5'-guanosine + 7,8-Didemethyl-8-hydroxy-5-deazariboflavin <=> GMP + Dehydro coenzyme F420-0 (R12648, EC 2.7.8.28). Catalysed by LPPG:FO 2-phospho-L-lactate transferase: M444_14300.
- Dehydro coenzyme F420-0 <=> Coenzyme F420-0. Coenzyme F420-0 + FMN <=> Dehydro coenzyme F420-0 + Reduced FMN (R12720, EC 1.3.8.17). Catalysed by dehydro coenzyme F420 reductase / coenzyme F420-0:L-glutamate ligase / coenzyme F420-1:gamma-L-glutamate ligase: M444_14305.
